thiazole component of thiamine diphosphate biosynthesis II in an organism or community that the file does not name
Subsystem of GCA_001314995.1 (dienerlab/2026_strain_course), a genome-scale metabolic model of an organism or community that the file does not name. It holds 5 reactions and 5 genes.

1. 1-Deoxy-D-xylulose-5-phosphate pyruvate-lyase (carboxylating) (rxn03909_c0), EC 2.2.1.7
   Pyruvate + H+ + Glyceraldehyde3-phosphate -> CO2 + 1-deoxy-D-xylulose5-phosphate  (cytosol)
   Genes: CP012938_1_1412 or CP012938_1_4273
   KEGG R05636; MetaNetX MNXR97831

2. thiazole synthase (rxn27289_c0), EC 2.8.1.10
   1-deoxy-D-xylulose5-phosphate + C-terminal Gly-NH-CH(2)-C(O)SH residue + Iminoglycine -> 2 H2O + C-terminal Gly-Gly residue + (2R,5Z)-4-methyl-5-[2-(phosphonatooxy)ethylidene]-2,5-dihydro-1,3-thiazole-2-carboxylate  (cytosol)
   Genes: CP012938_1_966

3. ATP:[ThiS] adenylyltransferase (rxn25839_c0), EC 2.7.7.73
   ATP + C-terminal Gly-Gly residue -> PPi + Adenylated-ThiS-Proteins  (cytosol)
   Genes: CP012938_1_969

4. RXN-9788 (rxn25838_c0), EC 2.8.1.7
   2 Reducedferredoxin + a ThiI persulfide + Adenylated-ThiS-Proteins -> AMP + 2 Oxidizedferredoxin + a [ThiI sulfur-carrier protein]-L-cysteine + C-terminal Gly-NH-CH(2)-C(O)SH residue  (cytosol)
   Genes: CP012938_1_3484

5. RXN-9787 (rxn25837_c0), EC 2.8.1.7
   L-Cysteine + a [ThiI sulfur-carrier protein]-L-cysteine -> L-Alanine + a ThiI persulfide  (cytosol)
   Genes: CP012938_1_3484